One subsystem of Path2Models BMID000000141366, a genome-scale metabolic model of Staphylococcus saprophyticus subsp. saprophyticus (strain ATCC 15305 / DSM 20229): 13 reactions and 10 genes.
The model assigns no subsystems; reactions are grouped by the KEGG pathway of their KEGG reaction, so a group may be only a fragment of its pathway. Arrows are two-way because the pipeline did not curate directions.

- H2O + 1,4-dihydroxy-2-naphthoyl-CoA(4-) <-> H(+) + 4-(2'-carboxyphenyl)-4-oxobutyryl-CoA in the intracellular. 4-(2-carboxyphenyl)-4-oxobutanoyl-CoA dehydratase (cyclizing) (EC 4.1.3.36), encoded by menB. KEGG R07263.
- diphosphate(3-) + AMP + 4-(2'-carboxyphenyl)-4-oxobutyryl-CoA <-> CoA + 2-succinatobenzoate + ATP in the intracellular. O-Succinylbenzoate:CoA ligase (AMP-forming) (EC 6.2.1.26), encoded by menE. KEGG R04030.
- 2-succinatobenzoate + H2O <-> (1R,6R)-2-(3-carboxylatopropanoyl)-6-hydroxycyclohexa-2,4-diene-1-carboxylate in the intracellular. (1R,6R)-6-hydroxy-2-succinylcyclohexa-2,4-diene-1-carboxylate hydrolyase (2-succinylbenzoate-forming) (EC 4.2.1.113), encoded by menC. KEGG R04031.
- (1R,6R)-2-(3-carboxylatopropanoyl)-6-hydroxycyclohexa-2,4-diene-1-carboxylate + pyruvate <-> 2-succinyl-5-enolpyruvyl-6-hydroxy-3-cyclohexene-1-carboxylate in the intracellular. 2-succinyl-6-hydroxy-2,4-cyclohexadiene-1-carboxylate synthase (EC 4.2.99.20), encoded by menH. KEGG R08166.
- H(+) + 2-oxoglutarate + isochorismate(2-) <-> CO(2) + 2-succinyl-5-enolpyruvyl-6-hydroxy-3-cyclohexene-1-carboxylate in the intracellular. 2-succinyl-5-enolpyruvyl-6-hydroxy-3-cyclohexene-1-carboxylate synthase (EC 2.2.1.9), encoded by menD. KEGG R08165.
- 1,4-dihydroxy-2-naphthoate + all-trans-Octaprenyl diphosphate <-> diphosphate(3-) + CO(2) + 2-Demethylmenaquinone in the intracellular. all-trans-polyprenyl diphosphate:1,4-dihydroxy-2-naphthoate polyprenyltransferase (EC 2.5.1.74), encoded by SSP_RS08795. KEGG R05617.
- H(+) + S-adenosyl-L-homocysteine + Menaquinone <-> S-adenosyl-L-methionine + 2-Demethylmenaquinone in the intracellular. S-adenosyl-L-methione:demethylmenaquinone methyltransferase (EC 2.1.1.163), encoded by SSP_RS06490. KEGG R04993.
- H(+) + Phylloquinone + S-adenosyl-L-homocysteine <-> S-adenosyl-L-methionine + demethylphylloquinone in the intracellular. R06859 (EC 2.1.1.163), encoded by SSP_RS06490. KEGG R06859.
- 1,4-dihydroxy-2-naphthoate + Phytyl diphosphate <-> diphosphate(3-) + CO(2) + demethylphylloquinone in the intracellular. R06858 (EC 2.5.1.-), encoded by SSP_RS08795. KEGG R06858.
- S-adenosyl-L-homocysteine + 2-Polyprenyl-3-methyl-6-methoxy-1,4-benzoquinone <-> S-adenosyl-L-methionine + 2-Polyprenyl-6-methoxy-1,4-benzoquinone in the intracellular. R08774 (EC 2.1.1.201), encoded by SSP_RS06490. KEGG R08774.
- H(+) + S-adenosyl-L-homocysteine + 2-Octaprenyl-3-methyl-6-methoxy-1,4-benzoquinone <-> S-adenosyl-L-methionine + 6-methoxy-2-octaprenyl-1,4-benzoquinone in the intracellular. methyltransferase (EC 2.1.1.163, 2.1.1.201), encoded by SSP_RS06490. KEGG R04990.
- chorismate(2-) <-> isochorismate(2-) in the intracellular. chorismate hydroxymutase (EC 5.4.4.2, 5.4.99.6), encoded by SSP_RS08790. KEGG R01717.
- 2-oxoglutarate + L-tyrosine zwitterion <-> 3-(4-hydroxyphenyl)pyruvate + L-glutamate in the intracellular. L-tyrosine:2-oxoglutarate aminotransferase (EC 2.6.1.1, 2.6.1.5, 2.6.1.57, 2.6.1.9), encoded by SSP_RS02085 or hisC. KEGG R00734.

Genes: menH, menB, menE, menC, menD, SSP_RS08790, SSP_RS06490, SSP_RS08795, SSP_RS02085, hisC

Subsystem: Ubiquinone and other terpenoid-quinone biosynthesis